A KEGG organism pathway
Organism: Brucella abortus 63 75 (Prokaryotes > Bacteria > Alphaproteobacteria > Brucella)
Projected from a reference pathway through KEGG orthologs, so not all of it need apply to this organism.

[Genes]
  DK49_1141: dihydrofolate reductase family protein [K00287; EC 1.5.1.3]
  metH (DK49_2052): methionine synthase [K00548; EC 2.1.1.13]
  thyA (DK49_1142): thymidylate synthase [K00560; EC 2.1.1.45]
  DK49_540: aminotransferase class I and II family protein [K00600; EC 2.1.2.1]
  DK49_1443: 5-formyltetrahydrofolate cyclo-ligase [K01934; EC 6.3.3.2]

This pathway is Folate transport and metabolism - Brucella abortus 63 75.
KEGG pathway babt04981
Class: Organismal Systems > Digestive system
